TYR-DEG-4HPAC in an organism or community that the file does not name
Subsystem of GCA_000011065.1 (dienerlab/2026_strain_course), a genome-scale metabolic model of an organism or community that the file does not name. It holds 18 reactions and 1 gene.

1. Tryptamine:oxygen oxidoreductase(deaminating)(flavin-containing) (rxn01564_c0), EC 1.4.3.4
   H2O + O2 + Tryptamine => H2O2 + NH3 + Indoleacetaldehyde  (cytosol)
   Genes: AE015928_1_547

2. Tyramine:oxygen oxidoreductase(deaminating)(flavin-containing) (rxn01715_c0), EC 1.4.3.4
   H2O + O2 + Tyramine => H2O2 + NH3 + 4-Hydroxyphenylacetaldehyde  (cytosol)
   Genes: AE015928_1_547

3. Aminoacetone:oxygen oxidoreductase(deaminating)(flavin-containing) (rxn01833_c0), EC 1.4.3.4
   H2O + O2 + Aminoacetone => H2O2 + NH3 + 2-Oxopropanal  (cytosol)
   Genes: AE015928_1_547

4. 4-[(1R)-2-Amino-1-hydroxyethyl]-1,2-benzenediol:oxygen oxidoreductase(deaminating)(flavin-containing) (rxn01836_c0), EC 1.4.3.4
   H2O + O2 + Arterenol => H2O2 + NH3 + 3,4-Dihydroxymandelaldehyde  (cytosol)
   Genes: AE015928_1_547

5. Phenethylamine:oxygen oxidoreductase (deaminating) (rxn01903_c0), EC 1.4.3.4
   H2O + O2 + Phenethylamine => H2O2 + NH3 + alpha-Tolualdehyde  (cytosol)
   Genes: AE015928_1_547

6. 5-Hydroxytryptamine:oxygen oxidoreductase(deaminating)(flavin-containing) (rxn02081_c0), EC 1.4.3.4
   H2O + O2 + Serotonin => H2O2 + NH3 + 5-Hydroxyindoleacetaldehyde  (cytosol)
   Genes: AE015928_1_547

7. 4-[(1R)-1-Hydroxy-2-(methylamino)ethyl]-1,2-benzenediol:oxygen oxidoreductase(deaminating)(flavin-containing) (rxn02087_c0), EC 1.4.3.4
   H2O + O2 + L-Adrenaline => H2O2 + 3,4-Dihydroxymandelaldehyde + Methanamine  (cytosol)
   Genes: AE015928_1_547

8. N-Acetylputrescine:oxygen oxidoreductase(deaminating)(flavin-containing) (rxn02826_c0), EC 1.4.3.4
   H2O + O2 + N-Acetylputrescine => H2O2 + NH3 + N4-Acetylaminobutanal  (cytosol)
   Genes: AE015928_1_547

9. 4-(2-Aminoethyl)-1,2-benzenediol:oxygen oxidoreductase(deaminating)(flavin-containing) (rxn02993_c0), EC 1.4.3.4
   H2O + O2 + Dopamine => H2O2 + NH3 + Protocatechuatealdehyde  (cytosol)
   Genes: AE015928_1_547

10. N-Methylhistamine:oxygen oxidoreductase (deaminating) (copper-containing) (rxn03195_c0), EC 1.4.3.4
   H2O + O2 + 3-Methylhistamine => H2O2 + NH3 + Methylimidazoleacetaldehyde  (cytosol)
   Genes: AE015928_1_547

11. 3-Methoxytyramine:oxygen oxidoreductase (deaminating) (copper-containing) (rxn03342_c0), EC 1.4.3.4
   H2O + O2 + 3-Methoxytyramine => H2O2 + NH3 + 3-Methoxy-4-hydroxyphenylacetaldehyde  (cytosol)
   Genes: AE015928_1_547

12. L-Normetanephrine:oxygen oxidoreductase (deaminating) (copper-containing) (rxn03345_c0), EC 1.4.3.4
   H2O + O2 + L-Normetanephrine => H2O2 + NH3 + 3-Methoxy-4-hydroxyphenylglycolaldehyde  (cytosol)
   Genes: AE015928_1_547

13. L-Metanephrine:oxygen oxidoreductase (deaminating) (flavin-containing) (rxn03346_c0), EC 1.4.3.4
   H2O + O2 + L-Metanephrine => H2O2 + Methanamine + 3-Methoxy-4-hydroxyphenylglycolaldehyde  (cytosol)
   Genes: AE015928_1_547

14. 3-Hydroxykynurenamine:oxygen oxidoreductase(deaminating)(flavin-containing) (rxn03358_c0), EC 1.4.3.4
   O2 + 3-Hydroxykynurenamine => H2O2 + NH3 + Quinoline-4,8-diol  (cytosol)
   Genes: AE015928_1_547

15. 5-Hydroxykynurenamine:oxygen oxidoreductase(deaminating)(flavin-containing) (rxn03359_c0), EC 1.4.3.4
   O2 + 5-Hydroxykynurenamine => H2O2 + NH3 + Quinoline-4,6-diol  (cytosol)
   Genes: AE015928_1_547

16. didemethylcitalopram:oxygen oxidoreductase(deaminating)(flavin-containing) (rxn11875_c0), EC 1.4.3.4
   H2O + O2 + Didemethylcitalopram => H2O2 + NH3 + Citalopram aldehyde  (cytosol)
   Genes: AE015928_1_547

17. Citalopram:oxygen oxidoreductase(deaminating)(flavin-containing) (rxn12038_c0), EC 1.4.3.4
   H2O + O2 + Citalopram => H2O2 + Citalopram aldehyde + (CH3)2NH  (cytosol)
   Genes: AE015928_1_547

18. Demethylcitalopram:oxygen oxidoreductase(deaminating)(flavin-containing) (rxn12039_c0), EC 1.4.3.4
   H2O + O2 + Demethylcitalopram => H2O2 + Methanamine + Citalopram aldehyde  (cytosol)
   Genes: AE015928_1_547